bin26.mdl (vicru93/Community-scale-metabolic-modelling-in-AD): Transport, Outer Membrane Porin
Organism: an organism or community that the file does not name
4 reactions and 2 genes.
The model file names no subsystems; reactions are grouped by the subsystem or pathway that their identifiers have in BiGG, VMH, KEGG or MetaCyc, so a group may be only a fragment of its pathway.

- Fe2+ [cytosol] <=> Fe2+ [extracellular space]. iron (II) transport via diffusion (extracellular to periplasm), encoded by bin26.fa_assembly.RAST.CDS.1980 and bin26.fa_assembly.RAST.CDS.1980_mRNA.
- O2 [extracellular space] => O2 [cytosol]. O2 transport via diffusion, no gene assigned.
- H2S [cytosol] <=> H2S [extracellular space]. h2s transport (periplasm), no gene assigned.
- H2S2O3 [cytosol] <=> H2S2O3 [extracellular space]. thiosulfate transport via diffusion (extracellular to periplasm), no gene assigned.

Genes: bin26.fa_assembly.RAST.CDS.1980, bin26.fa_assembly.RAST.CDS.1980_mRNA